One subsystem of AAA044O16Balanced (celawson87/reverseEcology), a genome-scale metabolic model of an organism or community that the file does not name: 4 reactions and 8 genes.

1. NADH dehydrogenase (ubiquinone-8 & 3.5 protons), EC 1.6.5.3
   4.5 H+ [cytoplasm] + NADH [cytoplasm] + Ubiquinone-8 [cytoplasm] <-> NAD [cytoplasm] + 3.5 H+ [extracellular] + Ubiquinol-8 [cytoplasm]
   Genes: AAA044O16_AnnotatedGenome.CDS.2239 and AAA044O16_AnnotatedGenome.CDS.2240 and AAA044O16_AnnotatedGenome.CDS.2238 and AAA044O16_AnnotatedGenome.CDS.2242 and unknown gene and AAA044O16_AnnotatedGenome.CDS.2236 and unknown gene and AAA044O16_AnnotatedGenome.CDS.2237 and unknown gene and AAA044O16_AnnotatedGenome.CDS.2241 and unknown genes

2. NADH dehydrogenase (demethylmenaquinone-8 & 0 protons), EC 1.6.5.3
   H+ + NADH + 2-Demethylmenaquinone 8 -> NAD + 2-Demethylmenaquinol 8  (cytoplasm)
   Genes: AAA044O16_AnnotatedGenome.CDS.2090

3. NADH dehydrogenase (ubiquinone-8 ), EC 1.6.5.3
   H+ + NADH + Ubiquinone-8 -> NAD + Ubiquinol-8  (cytoplasm)
   Genes: AAA044O16_AnnotatedGenome.CDS.2090

4. NADH dehydrogenase (menaquinone-8 & 0 protons), EC 1.6.5.3
   H+ + NADH + Menaquinone 8 -> NAD + Menaquinol 8  (cytoplasm)
   Genes: AAA044O16_AnnotatedGenome.CDS.2090

Subsystem: Respiratory Complex I